A KEGG organism pathway
Organism: Pseudomonas aeruginosa c7447m (Prokaryotes > Bacteria > other Gammaproteobacteria > Pseudomonas) (part 6 of 11)
Derived from the reference map by orthology, which does not show that the pathway is active here.

Reaction sequence 87 (genes listed for only part of it)
Step 13: (3S)-Citryl-CoA <=> Oxaloacetate + Acetyl-CoA. Reaction R00354. No gene is listed for this step.

Reaction sequence 88 (genes listed for only part of it)
Step 1: L-Aspartate <=> 4-Phospho-L-aspartate. Reaction R00480 (M802_928), as in step 1 of reaction sequence 9.
Step 2: 4-Phospho-L-aspartate <=> L-Aspartate 4-semialdehyde. Reaction R02291 (asd), as in step 2 of reaction sequence 9.
Step 3: L-Aspartate 4-semialdehyde <=> L-Homoserine. Reaction R01773 (M802_3857), as in step 3 of reaction sequence 33. Alternatively: Reaction R01775 (M802_3857), as in step 3 of reaction sequence 33.
Step 4: L-Homoserine <=> O-Succinyl-L-homoserine. Succinyl-CoA + L-Homoserine <=> CoA + O-Succinyl-L-homoserine (R01777, EC 2.3.1.46). Catalysed by homoserine O-acetyltransferase/O-succinyltransferase: metX (M802_399).
Step 5: O-Succinyl-L-homoserine <=> L-Cystathionine. Reaction R03260. No gene is listed for this step.
Step 6: From the product of step 3: L-Homoserine <=> O-Phospho-L-homoserine. Reaction R01771 (thrH, thrB), as in step 4 of reaction sequence 33.
Step 7: O-Phospho-L-homoserine <=> L-Cystathionine. Reaction R13363. No gene is listed for this step.
Step 8: L-Cystathionine <=> L-Homocysteine. Reaction R01286. No gene is listed for this step.
Step 9: L-Homocysteine <=> L-Methionine. 5-Methyltetrahydrofolate + L-Homocysteine <=> Tetrahydrofolate + L-Methionine (R00946, EC 2.1.1.13). Catalysed by 5-methyltetrahydrofolate--homocysteine methyltransferase: metH (M802_1898). Alternatively: 5-Methyltetrahydropteroyltri-L-glutamate + L-Homocysteine <=> Tetrahydropteroyltri-L-glutamate + L-Methionine (R04405, EC 2.1.1.14). Catalysed by 5-methyltetrahydropteroyltriglutamate--homocysteine methyltransferase: metE (M802_1987).

Reaction sequence 89 (genes listed for only part of it)
Step 1: D-Glyceraldehyde 3-phosphate + Pyruvate <=> 1-Deoxy-D-xylulose 5-phosphate. Pyruvate + D-Glyceraldehyde 3-phosphate <=> 1-Deoxy-D-xylulose 5-phosphate + CO2 (R05636, EC 2.2.1.7). Catalysed by 1-deoxy-D-xylulose-5-phosphate synthase: dxs (M802_4171).
Step 2: 1-Deoxy-D-xylulose 5-phosphate <=> 2-C-Methyl-D-erythritol 4-phosphate. 2-C-Methyl-D-erythritol 4-phosphate + NADP+ <=> 1-Deoxy-D-xylulose 5-phosphate + NADPH + H+ (R05688, EC 1.1.1.267). Catalysed by 1-deoxy-D-xylulose-5-phosphate reductoisomerase: dxr (M802_3771).
Step 3: 2-C-Methyl-D-erythritol 4-phosphate <=> 4-(Cytidine 5'-diphospho)-2-C-methyl-D-erythritol. 2-C-Methyl-D-erythritol 4-phosphate + CTP <=> 4-(Cytidine 5'-diphospho)-2-C-methyl-D-erythritol + Diphosphate (R05633, EC 2.7.7.60). Catalysed by 2-C-methyl-D-erythritol 4-phosphate cytidylyltransferase: ispD (M802_3754).
Step 4: 4-(Cytidine 5'-diphospho)-2-C-methyl-D-erythritol <=> 2-Phospho-4-(cytidine 5'-diphospho)-2-C-methyl-D-erythritol. 4-(Cytidine 5'-diphospho)-2-C-methyl-D-erythritol + ATP <=> 2-Phospho-4-(cytidine 5'-diphospho)-2-C-methyl-D-erythritol + ADP (R05634, EC 2.7.1.148). Catalysed by 4-diphosphocytidyl-2-C-methyl-D-erythritol kinase: ispE (M802_4822).
Step 5: 2-Phospho-4-(cytidine 5'-diphospho)-2-C-methyl-D-erythritol <=> 2-C-Methyl-D-erythritol 2,4-cyclodiphosphate. 2-Phospho-4-(cytidine 5'-diphospho)-2-C-methyl-D-erythritol <=> 2-C-Methyl-D-erythritol 2,4-cyclodiphosphate + CMP (R05637, EC 4.6.1.12). Catalysed by 2-C-methyl-D-erythritol 2,4-cyclodiphosphate synthase: ispF (M802_3748).
Step 6: 2-C-Methyl-D-erythritol 2,4-cyclodiphosphate <=> 1-Hydroxy-2-methyl-2-butenyl 4-diphosphate. 2-C-Methyl-D-erythritol 2,4-cyclodiphosphate + 2 Reduced ferredoxin <=> 1-Hydroxy-2-methyl-2-butenyl 4-diphosphate + H2O + 2 Oxidized ferredoxin (R08689, EC 1.17.7.1). Catalysed by (E)-4-hydroxy-3-methylbut-2-enyl-diphosphate synthase: ispG (M802_3926). Alternatively: 1-Hydroxy-2-methyl-2-butenyl 4-diphosphate + H2O + Oxidized flavodoxin <=> 2-C-Methyl-D-erythritol 2,4-cyclodiphosphate + Reduced flavodoxin (R10859, EC 1.17.7.3). Catalysed by (E)-4-hydroxy-3-methylbut-2-enyl-diphosphate synthase: ispG.
Step 7: 1-Hydroxy-2-methyl-2-butenyl 4-diphosphate <=> Isopentenyl diphosphate. 1-Hydroxy-2-methyl-2-butenyl 4-diphosphate + 2 Reduced ferredoxin + 2 H+ <=> Isopentenyl diphosphate + 2 Oxidized ferredoxin + H2O (R05884, EC 1.17.7.4). Catalysed by 4-hydroxy-3-methylbut-2-en-1-yl diphosphate reductase: ispH (M802_4705).
Step 8: Isopentenyl diphosphate <=> Dimethylallyl diphosphate. Reaction R01123. No gene is listed for this step.

Reaction sequence 90 (genes listed for only part of it)
Step 1: L-Lysine <=> 5-Aminopentanamide. Reaction R00449. No gene is listed for this step.
Step 2: 5-Aminopentanamide <=> 5-Aminopentanoate. Reaction R02273. No gene is listed for this step.
Step 3: 5-Aminopentanoate <=> 5-Oxopentanoate. 5-Aminopentanoate + 2-Oxoglutarate <=> 5-Oxopentanoate + L-Glutamate (R02274, EC 2.6.1.48). Catalysed by 5-aminovalerate/4-aminobutyrate aminotransferase: gabT (M802_271).
Step 4: 5-Oxopentanoate <=> Glutarate. 5-Oxopentanoate + NAD+ + H2O <=> Glutarate + NADH + H+ (R02401, EC 1.2.1.20). Catalysed by succinate-semialdehyde dehydrogenase / glutarate-semialdehyde dehydrogenase: M802_270.
Step 5: Glutarate + 2-Oxoglutarate <=> (S)-2-Hydroxyglutarate + Succinate. Reaction R12216. No gene is listed for this step.
Step 6: (S)-2-Hydroxyglutarate <=> 2-Oxoglutarate. Reaction R12217. No gene is listed for this step.
Step 7: From the product of step 4: Glutarate <=> Glutaryl-CoA. Glutarate + Succinyl-CoA <=> Glutaryl-CoA + Succinate (R13035, EC 2.8.3.-). Catalysed by glutaryl-CoA transferase: M802_455.
Step 8: Glutaryl-CoA <=> Crotonoyl-CoA. Glutaryl-CoA + Electron-transferring flavoprotein <=> Crotonoyl-CoA + Reduced electron-transferring flavoprotein + CO2 (R02488, EC 1.3.8.6). Catalysed by glutaryl-CoA dehydrogenase: M802_456.
Step 9: Crotonoyl-CoA <=> (S)-3-Hydroxybutanoyl-CoA. Reaction R03026 (M802_1671, M802_3712, M802_1782, fadB), as in step 26 of reaction sequence 2.
Step 10: (S)-3-Hydroxybutanoyl-CoA <=> Acetoacetyl-CoA. Reaction R01975 (M802_1782, fadB), as in step 27 of reaction sequence 2.
Step 11: Acetoacetyl-CoA <=> Acetyl-CoA. Reaction R00238 (M802_1781, M802_2062, M802_2623, M802_4052, M802_4949, M802_3041, fadA, M802_3576), as in step 28 of reaction sequence 2.

Reaction sequence 91 (genes listed for only part of it)
Step 1: Sulfur-carrier protein <=> Adenylyl-[sulfur-carrier protein]. Reaction R07459. No gene is listed for this step.
Step 2: Adenylyl-[sulfur-carrier protein] <=> Thiocarboxy-[sulfur-carrier protein]. [Enzyme]-S-sulfanylcysteine + Adenylyl-[sulfur-carrier protein] + Reduced acceptor <=> AMP + Thiocarboxy-[sulfur-carrier protein] + [Enzyme]-cysteine + Acceptor (R07461, EC 2.8.1.4). Catalysed by tRNA uracil 4-sulfurtransferase: thiI (M802_5289).
Step 3: New starting compound: Glycine <=> Iminoglycine. Glycine + Oxygen <=> Iminoglycine + Hydrogen peroxide (R07463, EC 1.4.3.19). Catalysed by glycine oxidase: thiO (M802_4696).
Step 4: 1-Deoxy-D-xylulose 5-phosphate + Iminoglycine + Thiocarboxy-[sulfur-carrier protein] <=> 2-[(2R,5Z)-2-Carboxy-4-methylthiazol-5(2H)-ylidene]ethyl phosphate. 1-Deoxy-D-xylulose 5-phosphate + Iminoglycine + Thiocarboxy-[sulfur-carrier protein] <=> 2-[(2R,5Z)-2-Carboxy-4-methylthiazol-5(2H)-ylidene]ethyl phosphate + Sulfur-carrier protein + 2 H2O (R10247, EC 2.8.1.10). Catalysed by thiazole synthase: thiG (M802_390).
Step 5: 2-[(2R,5Z)-2-Carboxy-4-methylthiazol-5(2H)-ylidene]ethyl phosphate <=> 2-(2-Carboxy-4-methylthiazol-5-yl)ethyl phosphate. Reaction R09977. No gene is listed for this step.
Step 6: New starting compound: Aminoimidazole ribotide <=> 4-Amino-2-methyl-5-(phosphooxymethyl)pyrimidine. Aminoimidazole ribotide + S-Adenosyl-L-methionine <=> 4-Amino-2-methyl-5-(phosphooxymethyl)pyrimidine + 5'-Deoxyadenosine + L-Methionine + Formate + CO (R03472, EC 4.1.99.17). Catalysed by phosphomethylpyrimidine synthase: thiC (M802_5143).
Step 7: 4-Amino-2-methyl-5-(phosphooxymethyl)pyrimidine <=> 4-Amino-5-hydroxymethyl-2-methylpyrimidine diphosphate. ATP + 4-Amino-2-methyl-5-(phosphooxymethyl)pyrimidine <=> ADP + 4-Amino-5-hydroxymethyl-2-methylpyrimidine diphosphate (R04509, EC 2.7.4.7). Catalysed by hydroxymethylpyrimidine/phosphomethylpyrimidine kinase: M802_4103.
Step 8: 4-Amino-5-hydroxymethyl-2-methylpyrimidine diphosphate + 2-(2-Carboxy-4-methylthiazol-5-yl)ethyl phosphate <=> Thiamin monophosphate. 4-Amino-5-hydroxymethyl-2-methylpyrimidine diphosphate + 2-(2-Carboxy-4-methylthiazol-5-yl)ethyl phosphate <=> Thiamin monophosphate + Diphosphate + CO2 (R10712, EC 2.5.1.3). Catalysed by thiamine-phosphate pyrophosphorylase: thiE (M802_4104).
Step 9: Thiamin monophosphate <=> Thiamin diphosphate. ATP + Thiamin monophosphate <=> ADP + Thiamin diphosphate (R00617, EC 2.7.4.16). Catalysed by thiamine-monophosphate kinase: thiL (M802_4178).

Reaction sequence 92
Step 1: L-Glutamine <=> Carbamoyl phosphate. 2 ATP + L-Glutamine + HCO3- + H2O <=> 2 ADP + Orthophosphate + L-Glutamate + Carbamoyl phosphate (R00575, EC 6.3.5.5). Catalysed by carbamoyl-phosphate synthase large subunit: carB (M802_4919); carbamoyl-phosphate synthase small subunit: carA (M802_4921).
Step 2: Carbamoyl phosphate <=> N-Carbamoyl-L-aspartate. Carbamoyl phosphate + L-Aspartate <=> Orthophosphate + N-Carbamoyl-L-aspartate (R01397, EC 2.1.3.2). Catalysed by aspartate carbamoyltransferase catalytic subunit: pyrB (M802_412).
Step 3: N-Carbamoyl-L-aspartate <=> (S)-Dihydroorotate. (S)-Dihydroorotate + H2O <=> N-Carbamoyl-L-aspartate (R01993, EC 3.5.2.3). Catalysed by dihydroorotase: pyrC (M802_3647), pyrC (M802_411), M802_5726.
Step 4: (S)-Dihydroorotate <=> Orotate. (S)-Dihydroorotate + Quinone <=> Orotate + Hydroquinone (R01868, EC 1.3.5.2). Catalysed by dihydroorotate dehydrogenase: pyrD (M802_3153).
Step 5: Orotate + 5-Phospho-alpha-D-ribose 1-diphosphate <=> Orotidine 5'-phosphate. Orotidine 5'-phosphate + Diphosphate <=> Orotate + 5-Phospho-alpha-D-ribose 1-diphosphate (R01870, EC 2.4.2.10). Catalysed by orotate phosphoribosyltransferase: pyrE (M802_5509).
Step 6: Orotidine 5'-phosphate <=> UMP. Orotidine 5'-phosphate <=> UMP + CO2 (R00965, EC 4.1.1.23). Catalysed by orotidine-5'-phosphate decarboxylase: pyrF (M802_2976).

Reaction sequence 93 (genes listed for only part of it)
Step 1: L-Tryptophan <=> L-Formylkynurenine. L-Tryptophan + Oxygen <=> L-Formylkynurenine (R00678, EC 1.13.11.11). Catalysed by tryptophan 2,3-dioxygenase: kynA (M802_2653).
Step 2: L-Formylkynurenine <=> L-Kynurenine. L-Formylkynurenine + H2O <=> Formate + L-Kynurenine (R01959, EC 3.5.1.9). Catalysed by arylformamidase: kynB (M802_2143).
Step 3: L-Kynurenine <=> 3-Hydroxy-L-kynurenine. Reaction R01960. No gene is listed for this step.
Step 4: 3-Hydroxy-L-kynurenine <=> 3-Hydroxyanthranilate. 3-Hydroxy-L-kynurenine + H2O <=> 3-Hydroxyanthranilate + L-Alanine (R02668, EC 3.7.1.3). Catalysed by kynureninase: kynU (M802_2142).
Step 5: 3-Hydroxyanthranilate <=> 2-Amino-3-carboxymuconate semialdehyde. Reaction R02665. No gene is listed for this step.
Step 6: 2-Amino-3-carboxymuconate semialdehyde <=> Quinolinate. Quinolinate + H2O <=> 2-Amino-3-carboxymuconate semialdehyde (R04293). Non-enzymatic.
Step 7: Quinolinate <=> Nicotinate D-ribonucleotide. Reaction R03348 (nadC), as in step 3 of reaction sequence 25.
Step 8: Nicotinate D-ribonucleotide <=> Deamino-NAD+. Reaction R03005 (nadD), as in step 4 of reaction sequence 25.
Step 9: Deamino-NAD+ <=> NAD+. Reaction R00189 (nadE), as in step 5 of reaction sequence 25.

Reaction sequence 94 (genes listed for only part of it)
Step 1: Glycine <=> L-Serine. Reaction R00945 (M802_2514, glyA2, M802_5599), as in step 4 of reaction sequence 27.
Step 2: L-Serine <=> Hydroxypyruvate. Reaction R00588. No gene is listed for this step.
Step 3: Hydroxypyruvate <=> D-Glycerate. D-Glycerate + NAD+ <=> Hydroxypyruvate + NADH + H+ (R01388, EC 1.1.1.29, 1.1.1.81). Catalysed by glycerate dehydrogenase: M802_4777; glyoxylate/hydroxypyruvate/2-ketogluconate reductase: M802_4023.
Step 4: D-Glycerate <=> 2-Phospho-D-glycerate. D-Glycerate + ATP <=> 2-Phospho-D-glycerate + ADP (R08572, EC 2.7.1.165). Catalysed by glycerate 2-kinase: M802_1086; glycerate 2-kinase: M802_1538.
Step 5: 2-Phospho-D-glycerate <=> Phosphoenolpyruvate. Reaction R00658 (eno), as in step 2 of reaction sequence 18.
Step 6: Phosphoenolpyruvate <=> Oxaloacetate. Reaction R00345 (M802_3808), as in step 3 of reaction sequence 87.
Step 7: Oxaloacetate <=> (S)-Malate. Reaction R00342. No gene is listed for this step.
Step 8: (S)-Malate <=> L-Malyl-CoA. Reaction R01256. No gene is listed for this step.
Step 9: L-Malyl-CoA <=> Glyoxylate. Reaction R00473. No gene is listed for this step.
Step 10: Glyoxylate <=> Glycine. Reaction R00588. No gene is listed for this step.

Reaction sequence 95 (genes listed for only part of it)
Step 1: Acetyl-CoA + Oxaloacetate <=> Citrate. Reaction R00351 (gltA, M802_819), as in step 1 of reaction sequence 3.
Step 2: Citrate <=> cis-Aconitate. Reaction R01325 (acnB, acnA), as in step 2 of reaction sequence 3.
Step 3: cis-Aconitate <=> Isocitrate. Reaction R01900 (acnB, acnA), as in step 2 of reaction sequence 3.
Step 4: Isocitrate <=> Glyoxylate. Isocitrate <=> Succinate + Glyoxylate (R00479, EC 4.1.3.1). Catalysed by isocitrate/methylisocitrate lyase: M802_2711.
Step 5: Acetyl-CoA + Glyoxylate <=> (S)-Malate. (S)-Malate + CoA <=> Acetyl-CoA + H2O + Glyoxylate (R00472, EC 2.3.3.9). Catalysed by malate synthase: glcB (M802_493).
Step 6: (S)-Malate <=> Oxaloacetate. Reaction R00342. No gene is listed for this step.

Reaction sequence 96 (genes listed for only part of it)
Step 1: Xanthine <=> Urate. Reaction R02103 (xdhA, xdhB, M802_1991), as in step 7 of reaction sequence 37.
Step 2: Urate <=> 5-Hydroxyisourate. Reaction R02106 or R09514. No gene is listed for this step.
Step 3: 5-Hydroxyisourate <=> 5-Hydroxy-2-oxo-4-ureido-2,5-dihydro-1H-imidazole-5-carboxylate. 5-Hydroxyisourate + H2O <=> 5-Hydroxy-2-oxo-4-ureido-2,5-dihydro-1H-imidazole-5-carboxylate (R06601, EC 3.5.2.17). Catalysed by 5-hydroxyisourate hydrolase: uraH (M802_1557).
Step 4: 5-Hydroxy-2-oxo-4-ureido-2,5-dihydro-1H-imidazole-5-carboxylate <=> (S)-Allantoin. 5-Hydroxy-2-oxo-4-ureido-2,5-dihydro-1H-imidazole-5-carboxylate <=> (S)-Allantoin + CO2 (R06604, EC 4.1.1.97). Catalysed by 2-oxo-4-hydroxy-4-carboxy-5-ureidoimidazoline decarboxylase: uraD (M802_1555).
Step 5: (S)-Allantoin <=> Allantoate. (S)-Allantoin + H2O <=> Allantoate (R02425, EC 3.5.2.5). Catalysed by allantoinase: M802_1556.
Step 6: Allantoate <=> Urea. Allantoate + H2O <=> (S)-Ureidoglycolate + Urea (R02422, EC 3.5.3.4). Catalysed by allantoicase: alc (M802_1554).

Reaction sequence 97 (genes listed for only part of it)
Step 1: D-Glucose 1-phosphate <=> ADP-glucose. Reaction R00948. No gene is listed for this step.
Step 2: ADP-glucose <=> Amylose. ADP-glucose + Amylose <=> ADP + Amylose (R02421, EC 2.4.1.21). Catalysed by starch synthase: glgA (M802_2232).
Step 3: Amylose <=> Starch (R02110, EC 2.4.1.18). Catalysed by 1,4-alpha-glucan branching enzyme: glgB (M802_2220).
Step 4: Starch <=> Maltodextrin. Starch + n H2O <=> (n+1) Maltodextrin (R11261, EC 3.2.1.68). Catalysed by isoamylase: glgX (M802_2227).
Step 5: Maltodextrin <=> 1-alpha-D-[(1->4)-alpha-D-Glucosyl](n-1)-alpha-D-glucopyranoside (R01824, EC 5.4.99.15). Catalysed by (1->4)-alpha-D-glucan 1-alpha-D-glucosylmutase: treY (M802_2229).
Step 6: 1-alpha-D-[(1->4)-alpha-D-Glucosyl](n-1)-alpha-D-glucopyranoside <=> alpha,alpha-Trehalose. 1-alpha-D-[(1->4)-alpha-D-Glucosyl](n-1)-alpha-D-glucopyranoside + H2O <=> alpha,alpha-Trehalose + Maltodextrin (R11256, EC 3.2.1.141). Catalysed by maltooligosyltrehalose trehalohydrolase: treZ (M802_2231).

Reaction sequence 98
Step 1: Dimethylallyl diphosphate + Isopentenyl diphosphate <=> Geranyl diphosphate. Dimethylallyl diphosphate + Isopentenyl diphosphate <=> Diphosphate + Geranyl diphosphate (R01658, EC 2.5.1.1). Catalysed by geranylgeranyl diphosphate synthase, type II: M802_4170.
Step 2: Geranyl diphosphate + Isopentenyl diphosphate <=> trans,trans-Farnesyl diphosphate. Geranyl diphosphate + Isopentenyl diphosphate <=> Diphosphate + trans,trans-Farnesyl diphosphate (R02003, EC 2.5.1.10). Catalysed by geranylgeranyl diphosphate synthase, type II: M802_4170.
Step 3: trans,trans-Farnesyl diphosphate + Isopentenyl diphosphate <=> Geranylgeranyl diphosphate. trans,trans-Farnesyl diphosphate + Isopentenyl diphosphate <=> Diphosphate + Geranylgeranyl diphosphate (R02061, EC 2.5.1.29). Catalysed by geranylgeranyl diphosphate synthase, type II: M802_4170.

Reaction sequence 99 (genes listed for only part of it)
Step 1: Putrescine <=> gamma-L-Glutamylputrescine. Reaction R07414. No gene is listed for this step.
Step 2: gamma-L-Glutamylputrescine <=> gamma-Glutamyl-gamma-aminobutyraldehyde. gamma-L-Glutamylputrescine + H2O + Oxygen <=> gamma-Glutamyl-gamma-aminobutyraldehyde + Ammonia + Hydrogen peroxide (R07415, EC 1.4.3.-). Catalysed by gamma-glutamylputrescine oxidase: M802_1606, M802_2387, M802_2872, M802_5487.
Step 3: gamma-Glutamyl-gamma-aminobutyraldehyde <=> 4-(L-gamma-Glutamylamino)butanoate. gamma-Glutamyl-gamma-aminobutyraldehyde + NAD+ + H2O <=> 4-(L-gamma-Glutamylamino)butanoate + NADH + H+ (R07417, EC 1.2.1.99). Catalysed by 4-(gamma-glutamylamino)butanal dehydrogenase: M802_224, M802_4319. Alternatively: gamma-Glutamyl-gamma-aminobutyraldehyde + NADP+ + H2O <=> 4-(L-gamma-Glutamylamino)butanoate + NADPH + H+ (R07418, EC 1.2.1.99). Catalysed by 4-(gamma-glutamylamino)butanal dehydrogenase: M802_224, M802_4319.
Step 4: 4-(L-gamma-Glutamylamino)butanoate <=> 4-Aminobutanoate. Reaction R07419. No gene is listed for this step.

Reaction sequence 100 (genes listed for only part of it)
Step 1: Tetrahydrofolate <=> 5,10-Methylenetetrahydrofolate. Reaction R00945 (M802_2514, glyA2, M802_5599), as in step 4 of reaction sequence 27.
Step 2: 5,10-Methylenetetrahydrofolate <=> 5,10-Methenyltetrahydrofolate. 5,10-Methylenetetrahydrofolate + NADP+ <=> 5,10-Methenyltetrahydrofolate + NADPH (R01220, EC 1.5.1.5). Catalysed by methylenetetrahydrofolate dehydrogenase (NADP+) / methenyltetrahydrofolate cyclohydrolase: M802_1841.
Step 3: 5,10-Methenyltetrahydrofolate <=> 10-Formyltetrahydrofolate. 5,10-Methenyltetrahydrofolate + H2O <=> 10-Formyltetrahydrofolate + H+ (R01655, EC 3.5.4.9). Catalysed by methylenetetrahydrofolate dehydrogenase (NADP+) / methenyltetrahydrofolate cyclohydrolase: M802_1841.
Step 4: 10-Formyltetrahydrofolate <=> Tetrahydrofolate. Reaction R00943. No gene is listed for this step.

Reaction sequence 101 (genes listed for only part of it)
Step 1: Pyruvate <=> (R)-2-Methylmalate. Reaction R07399. No gene is listed for this step.
Step 2: (R)-2-Methylmalate <=> 2-Methylmaleate. (R)-2-Methylmalate <=> 2-Methylmaleate + H2O (R03896, EC 4.2.1.35). Catalysed by 3-isopropylmalate/(R)-2-methylmalate dehydratase large subunit: leuC; 3-isopropylmalate/(R)-2-methylmalate dehydratase small subunit: leuD.
Step 3: 2-Methylmaleate <=> D-erythro-3-Methylmalate. 2-Methylmaleate + H2O <=> D-erythro-3-Methylmalate (R03898, EC 4.2.1.35). Catalysed by 3-isopropylmalate/(R)-2-methylmalate dehydratase large subunit: leuC; 3-isopropylmalate/(R)-2-methylmalate dehydratase small subunit: leuD.
Step 4: D-erythro-3-Methylmalate <=> 2-Oxobutanoate. 2-Oxobutanoate + CO2 + NADH + H+ <=> D-erythro-3-Methylmalate + NAD+ (R00994, EC 1.1.1.85). Catalysed by 3-isopropylmalate dehydrogenase: leuB.

Reaction sequence 102 (genes listed for only part of it)
Step 1: 5-(2-Hydroxyethyl)-4-methylthiazole <=> 4-Methyl-5-(2-phosphooxyethyl)thiazole. Reaction R04448. No gene is listed for this step.
Step 2: New starting compound: 4-Amino-5-hydroxymethyl-2-methylpyrimidine <=> 4-Amino-2-methyl-5-(phosphooxymethyl)pyrimidine. ATP + 4-Amino-5-hydroxymethyl-2-methylpyrimidine <=> ADP + 4-Amino-2-methyl-5-(phosphooxymethyl)pyrimidine (R03471, EC 2.7.1.49). Catalysed by hydroxymethylpyrimidine/phosphomethylpyrimidine kinase: M802_4103.
Step 3: 4-Amino-2-methyl-5-(phosphooxymethyl)pyrimidine <=> 4-Amino-5-hydroxymethyl-2-methylpyrimidine diphosphate. Reaction R04509 (M802_4103), as in step 7 of reaction sequence 91.
Step 4: 4-Amino-5-hydroxymethyl-2-methylpyrimidine diphosphate + 4-Methyl-5-(2-phosphooxyethyl)thiazole <=> Thiamin monophosphate. 4-Amino-5-hydroxymethyl-2-methylpyrimidine diphosphate + 4-Methyl-5-(2-phosphooxyethyl)thiazole <=> Diphosphate + Thiamin monophosphate (R03223, EC 2.5.1.3). Catalysed by thiamine-phosphate pyrophosphorylase: thiE.

Reaction sequence 103 (genes listed for only part of it)
Step 1: Triacylglycerol <=> 1,2-Diacyl-sn-glycerol. Triacylglycerol + H2O <=> 1,2-Diacyl-sn-glycerol + Fatty acid (R02250, EC 3.1.1.3). Catalysed by triacylglycerol lipase: lip (M802_2961), lip (M802_4979).
Step 2: 1,2-Diacyl-sn-glycerol <=> 1-Acylglycerol. 1,2-Diacyl-sn-glycerol + H2O <=> 1-Acylglycerol + Fatty acid (R02687, EC 3.1.1.3). Catalysed by triacylglycerol lipase: lip.
Step 3: 1-Acylglycerol <=> Glycerol. Reaction R01351. No gene is listed for this step.

Reaction sequence 104
Step 1: Starch <=> D-Glucose 1-phosphate. Starch + Orthophosphate <=> Amylose + D-Glucose 1-phosphate (R02111, EC 2.4.1.1). Catalysed by glycogen phosphorylase: glgP (M802_2209); 4-alpha-glucanotransferase: malQ (M802_2230).
Step 2: D-Glucose 1-phosphate <=> D-Glucose 6-phosphate (R08639, EC 5.4.2.2). Catalysed by phosphomannomutase / phosphoglucomutase: algC.

Reaction sequence 105 (genes listed for only part of it)
Step 1: L-Histidine <=> D-Histidine. Reaction R12313. No gene is listed for this step.
Step 2: D-Histidine <=> (2S)-2-Amino-4-{[(1R)-1-carboxy-2-(1H-imidazol-4-yl)ethyl]amino}butanoate. S-Adenosyl-L-methionine + D-Histidine <=> (2S)-2-Amino-4-{[(1R)-1-carboxy-2-(1H-imidazol-4-yl)ethyl]amino}butanoate + 5'-Methylthioadenosine (R12341, EC 2.5.1.152). Catalysed by histidine 2-aminobutanoyltransferase: M802_5003.
Step 3: (2S)-2-Amino-4-{[(1R)-1-carboxy-2-(1H-imidazol-4-yl)ethyl]amino}butanoate <=> Staphylopine. Staphylopine + NADP+ + H2O <=> (2S)-2-Amino-4-{[(1R)-1-carboxy-2-(1H-imidazol-4-yl)ethyl]amino}butanoate + Pyruvate + NADPH + H+ (R12237, EC 1.5.1.52). Catalysed by staphylopine/pseudopaline/yersinopine dehydrogenase: M802_5002.

Reaction sequence 106 (genes listed for only part of it)
Step 1: Sedoheptulose 7-phosphate <=> D-glycero-alpha-D-manno-Heptose 7-phosphate (R09769, EC 5.3.1.28). Catalysed by D-sedoheptulose 7-phosphate isomerase: gmhA.
Step 2: D-glycero-alpha-D-manno-Heptose 7-phosphate <=> D-glycero-alpha-D-manno-Heptose 1,7-bisphosphate. Reaction R09770. No gene is listed for this step.
Step 3: D-glycero-alpha-D-manno-Heptose 1,7-bisphosphate <=> D-glycero-alpha-D-manno-Heptose 1-phosphate. D-glycero-alpha-D-manno-Heptose 1,7-bisphosphate + H2O <=> D-glycero-alpha-D-manno-Heptose 1-phosphate + Orthophosphate (R09771, EC 3.1.3.83). Catalysed by D-glycero-D-manno-heptose 1,7-bisphosphate phosphatase: M802_6.
Step 4: D-glycero-alpha-D-manno-Heptose 1-phosphate <=> GDP-D-glycero-alpha-D-manno-heptose. Reaction R09772. No gene is listed for this step.

Reaction sequence 107 (genes listed for only part of it)
Step 1: S,S-Dimethyl-beta-propiothetin <=> 3-(Methylthio)propanoate. Reaction R10333. No gene is listed for this step.
Step 2: 3-(Methylthio)propanoate <=> 3-(Methylthio)propanoyl-CoA. ATP + 3-(Methylthio)propanoate + CoA <=> AMP + Diphosphate + 3-(Methylthio)propanoyl-CoA (R10820, EC 6.2.1.44). Catalysed by 3-(methylthio)propionyl---CoA ligase: M802_4328.
Step 3: 3-(Methylthio)propanoyl-CoA <=> 3-(Methylthio)acryloyl-CoA. 3-(Methylthio)propanoyl-CoA + Acceptor <=> 3-(Methylthio)acryloyl-CoA + Reduced acceptor (R11130, EC 1.3.99.41). Catalysed by 3-(methylsulfanyl)propanoyl-CoA dehydrogenase: M802_1321, M802_4329, M802_517, M802_518, M802_519, M802_5363.
Step 4: 3-(Methylthio)acryloyl-CoA <=> Methanethiol + Acetaldehyde. Reaction R10936. No gene is listed for this step.

Further reactions
  (25R)-3alpha,7alpha,12alpha-Trihydroxy-5beta-cholestan-26-oyl-CoA <=> (25S)-3alpha,7alpha,12alpha-Trihydroxy-5beta-cholestan-26-oyl-CoA (R08734, EC 5.1.99.4). Catalysed by alpha-methylacyl-CoA racemase: M802_1222.
  (25R)-3alpha,7alpha-Dihydroxy-5beta-cholestanoyl-CoA <=> (25S)-3alpha,7alpha-Dihydroxy-5beta-cholestanoyl-CoA (R08739, EC 5.1.99.4). Catalysed by alpha-methylacyl-CoA racemase: M802_1222.
  3-Hydroxypropionyl-CoA <=> Propenoyl-CoA. 3-Hydroxypropionyl-CoA <=> Propenoyl-CoA + H2O (R03045, EC 4.2.1.17). Catalysed by enoyl-CoA hydratase: M802_1671, M802_3712; 3-hydroxyacyl-CoA dehydrogenase / enoyl-CoA hydratase / 3-hydroxybutyryl-CoA epimerase: M802_1782; 3-hydroxyacyl-CoA dehydrogenase / enoyl-CoA hydratase / 3-hydroxybutyryl-CoA epimerase / enoyl-CoA isomerase: fadB.
  Propenoyl-CoA <=> Propanoyl-CoA. Propanoyl-CoA + NADP+ <=> Propenoyl-CoA + NADPH + H+ (R00919, EC 1.3.1.-). Catalysed by acrylyl-CoA reductase (NADPH): M802_1887.
  (3S)-Citramalyl-CoA <=> Acetyl-CoA + Pyruvate (R00237, EC 4.1.3.25). Catalysed by (S)-citramalyl-CoA lyase: M802_907.
  3-Oxo-OPC8-CoA <=> OPC6-CoA. OPC6-CoA + Acetyl-CoA <=> CoA + 3-Oxo-OPC8-CoA (R07891, EC 2.3.1.16). Catalysed by acetyl-CoA acyltransferase: M802_3041, fadA, M802_3576.
  3-Oxo-OPC6-CoA <=> OPC4-CoA. OPC4-CoA + Acetyl-CoA <=> CoA + 3-Oxo-OPC6-CoA (R07895, EC 2.3.1.16). Catalysed by acetyl-CoA acyltransferase: M802_3041, fadA, M802_3576.
  3-Oxo-OPC4-CoA <=> (+)-7-Isojasmonic acid CoA. (+)-7-Isojasmonic acid CoA + Acetyl-CoA <=> CoA + 3-Oxo-OPC4-CoA (R07899, EC 2.3.1.16). Catalysed by acetyl-CoA acyltransferase: M802_3041, fadA, M802_3576.
  (R)-3-Hydroxybutanoyl-CoA <=> Crotonoyl-CoA. (R)-3-Hydroxybutanoyl-CoA <=> Crotonoyl-CoA + H2O (R03027, EC 4.2.1.55). Catalysed by 3-hydroxybutyryl-CoA dehydratase: M802_3417.
  2-Oxoglutarate <=> L-Glutamate. L-Glutamate + NADP+ + H2O <=> 2-Oxoglutarate + Ammonia + NADPH + H+ (R00248, EC 1.4.1.13, 1.4.1.4). Catalysed by glutamate dehydrogenase (NADP+): M802_4737; glutamate synthase (NADPH) large chain: M802_5207; glutamate synthase (NADPH) small chain: M802_5206.
  D-Erythrose 4-phosphate + Glycerone phosphate <=> Sedoheptulose 1,7-bisphosphate. Sedoheptulose 1,7-bisphosphate <=> Glycerone phosphate + D-Erythrose 4-phosphate (R01829, EC 4.1.2.13). Catalysed by fructose-bisphosphate aldolase, class II: fba.
  trans-Anhydromevalonate 5-phosphate <=> Isopentenyl phosphate. trans-Anhydromevalonate 5-phosphate <=> Isopentenyl phosphate + CO2 (R12895, EC 4.1.1.126). Catalysed by flavin prenyltransferase: M802_4146.
  Phosphoenolpyruvate <=> Pyruvate. ATP + Pyruvate <=> ADP + Phosphoenolpyruvate (R00200, EC 2.7.1.40). Catalysed by pyruvate kinase: pyk (M802_1537), pyk (M802_4469).
  Chorismate <=> Isochorismate (R01717, EC 5.4.4.2). Catalysed by salicylate biosynthesis isochorismate synthase: M802_4361.
  1,4-Dihydroxy-2-naphthoyl-CoA <=> 1,4-Dihydroxy-2-naphthoate. 1,4-Dihydroxy-2-naphthoyl-CoA + H2O <=> 1,4-Dihydroxy-2-naphthoate + CoA (R07262, EC 3.1.2.28). Catalysed by 1,4-dihydroxy-2-naphthoyl-CoA hydrolase: M802_1660.
  Delta1-Piperideine-2-carboxylate <=> L-Pipecolate. L-Pipecolate + NADP+ <=> Delta1-Piperideine-2-carboxylate + NADPH + H+ (R02203, EC 1.5.1.21). Catalysed by delta1-piperideine-2-carboxylate reductase: M802_1288.
  L-Pipecolate <=> (S)-2,3,4,5-Tetrahydropyridine-2-carboxylate. (S)-2,3,4,5-Tetrahydropyridine-2-carboxylate <=> L-Pipecolate (R08414). Catalysed by L-pipecolate oxidase: M802_1061.
  L-2-Aminoadipate 6-semialdehyde <=> L-2-Aminoadipate (R13037). Catalysed by L-aminoadipate-semialdehyde dehydrogenase: M802_1060.
  L-2-Aminoadipate <=> 2-Oxoadipate. L-2-Aminoadipate + 2-Oxoglutarate <=> 2-Oxoadipate + L-Glutamate (R01939, EC 2.6.1.39). Catalysed by 2-aminoadipate transaminase: lysN (M802_1697).
  2-Phosphoglycolate <=> Glycolate. 2-Phosphoglycolate + H2O <=> Glycolate + Orthophosphate (R01334, EC 3.1.3.18). Catalysed by phosphoglycolate phosphatase: M802_3076, gph (M802_621), M802_71.
  Glycolate + Oxygen <=> Glyoxylate + Hydrogen peroxide (R00475, EC 1.1.3.15). Catalysed by glycolate dehydrogenase FAD-linked subunit: glcD (M802_5533); glycolate dehydrogenase FAD-binding subunit: M802_5532; glycolate dehydrogenase iron-sulfur subunit: M802_5531.
  Glyoxylate + L-Glutamate <=> 2-Oxoglutarate + Glycine. Glycine + 2-Oxoglutarate <=> Glyoxylate + L-Glutamate (R00372, EC 2.6.1.-). Catalysed by 2-aminoadipate transaminase: lysN.
  Glyoxylate <=> Glycine. L-Alanine + Glyoxylate <=> Pyruvate + Glycine (R00369, EC 2.6.1.-). Catalysed by 2-aminoadipate transaminase: lysN.
  Hydroxypyruvate <=> D-Glycerate. D-Glycerate + NADP+ <=> Hydroxypyruvate + NADPH + H+ (R01392, EC 1.1.1.79, 1.1.1.81). Catalysed by glyoxylate/hydroxypyruvate/2-ketogluconate reductase: M802_4023.
  Uridine <=> alpha-D-Ribose 1-phosphate. Uridine + Orthophosphate <=> Uracil + alpha-D-Ribose 1-phosphate (R01876, EC 2.4.2.2). Catalysed by purine/pyrimidine-nucleoside phosphorylase: M802_1615.
  D-Ribulose 1-phosphate <=> Glycerone phosphate. D-Ribulose 1-phosphate <=> Glycerone phosphate + Glycolaldehyde (R12696, EC 4.1.2.17). Catalysed by L-fuculose-phosphate aldolase: M802_229.
  Demethylmenaquinol <=> Menaquinol. Demethylmenaquinol + S-Adenosyl-L-methionine <=> Menaquinol + S-Adenosyl-L-homocysteine (R09736, EC 2.1.1.163). Catalysed by demethylmenaquinone methyltransferase / 2-methoxy-6-polyprenyl-1,4-benzoquinol methylase: M802_5234.
  D-Xylulose <=> D-Xylulose 5-phosphate. ATP + D-Xylulose <=> ADP + D-Xylulose 5-phosphate (R01639, EC 2.7.1.17). Catalysed by xylulokinase: xylB (M802_2414).
  2-(1,2-Epoxy-1,2-dihydrophenyl)acetyl-CoA <=> 2-Oxepin-2(3H)-ylideneacetyl-CoA (R09837, EC 5.3.3.18). Catalysed by 2-(1,2-epoxy-1,2-dihydrophenyl)acetyl-CoA isomerase: M802_5150.

Name of this pathway: Metabolic pathways - Pseudomonas aeruginosa c7447m
KEGG pathway paec01100
